Atrazine degradation in Acinetobacter haemolyticus TG19599
Subsystem of AGORA2 Acinetobacter haemolyticus TG19599, a genome-scale metabolic model of Acinetobacter haemolyticus TG19599, version 2.01. It holds 4 reactions and 5 genes.

reaction | equation | compartment | EC | gene rule | PMID
biuret amidohydrolase | Biuret + H2O <-> Allophanate + Ammonium | cytosol | - | B793_RS0102010 or def or WP_005084461.1 or B793_RS0103290 | -
Biuret amidohydrolase | Biuret + H2O + H+ <-> CO2 + Ammonium + Urea | cytosol | - | def or B793_RS0102010 or WP_005084461.1 or B793_RS0103290 | -
4-(Ethylamino)-2-hydroxy-6-(isopropylamino)-1,3,5-triazine ethylaminohydrolase | H2O + H+ + Hydroxyatrazine <-> Ethylamine + N-Isopropylammelide | cytosol | - | B793_RS0103750 | -
4-(Ethylamino)-2-hydroxy-6-(isopropylamino)-1,3,5-triazine ethylaminohydrolase | 2-Chloro-4-hydroxy-6-amino-1,3,5-triazine + H2O <-> Hydrochloric Acid + Ammelide | cytosol | - | B793_RS0103750 | -

Genes: B793_RS0102010, def, WP_005084461.1, B793_RS0103290, B793_RS0103750